Model Exported from COBRA Toolbox (lzh0321/dMORP-different-pH): transport (part 2 of 11)
Organism: an organism or community that the file does not name
1529 reactions and 554 genes.

- D-Glucosamine-phosphate [cytoplasm] + 1.69993 prot-A0A8B4BXZ7 [unknownCompartment3] -> D-Glucosamine1-phosphate [cytoplasm]. D-Glucosamine 1-phosphate 1,6-phosphomutase (reversible), encoded by SAMN02745208_03036.
- D-Glucosamine1-phosphate [cytoplasm] + 1.69993 prot-A0A8B4BXZ7 [unknownCompartment3] -> D-Glucosamine-phosphate [cytoplasm]. D-Glucosamine 1-phosphate 1,6-phosphomutase, encoded by SAMN02745208_03036.
- 3-Oxopropanoate [cytoplasm] + L-Glutamate [cytoplasm] + 0.29002 prot-A0A8B4BRD9 [unknownCompartment3] -> 2-Oxoglutarate [cytoplasm] + beta-Alanine [cytoplasm]. beta-alanine:2-oxoglutarate aminotransferase (reversible), encoded by SAMN02745208_00913.
- 2-Oxoglutarate [cytoplasm] + N-Acetylornithine [cytoplasm] + 7.78136 prot-A0A8B4BPQ5 [unknownCompartment3] -> 2-Acetamido-5-oxopentanoate [cytoplasm] + L-Glutamate [cytoplasm]. N2-Acetyl-L-ornithine:2-oxoglutarate aminotransferase, encoded by SAMN02745208_00255.
- 2-Acetamido-5-oxopentanoate [cytoplasm] + L-Glutamate [cytoplasm] + 7.78136 prot-A0A8B4BPQ5 [unknownCompartment3] -> 2-Oxoglutarate [cytoplasm] + N-Acetylornithine [cytoplasm]. N2-Acetyl-L-ornithine:2-oxoglutarate aminotransferase (reversible), encoded by SAMN02745208_00255.
- 2-Oxoglutarate [cytoplasm] + H+ [cytoplasm] + L-Glutamine [cytoplasm] + NADPH [cytoplasm] + 1.51689 prot-A0A8B4BTU3 [unknownCompartment3] + 0.480952 prot-A0A8B4BTZ1 [unknownCompartment3] -> 2 L-Glutamate [cytoplasm] + NADP [cytoplasm]. L-Glutamate:NADP+ oxidoreductase (transaminating) (reversible), encoded by SAMN02745208_00672 and SAMN02745208_00674.
- Acetyl-CoA [cytoplasm] + L-Glutamate [cytoplasm] + 55.5568 prot-A0A8B4BQE6 [unknownCompartment3] -> CoA [cytoplasm] + N-Acetyl-L-glutamate [cytoplasm]. Acetyl-CoA:L-glutamate N-acetyltransferase, encoded by SAMN02745208_00257.
- N-Acetyl-L-glutamate [cytoplasm] + Ornithine [cytoplasm] + 0.23416 prot-A0A8B4BQE6 [unknownCompartment3] -> L-Glutamate [cytoplasm] + N-Acetylornithine [cytoplasm]. N2-Acetyl-L-ornithine:L-glutamate N-acetyltransferase (reversible), encoded by SAMN02745208_00257.
- L-Glutamate [cytoplasm] + N-Acetylornithine [cytoplasm] + 0.217102 prot-A0A8B4BQE6 [unknownCompartment3] -> N-Acetyl-L-glutamate [cytoplasm] + Ornithine [cytoplasm]. N2-Acetyl-L-ornithine:L-glutamate N-acetyltransferase, encoded by SAMN02745208_00257.
- ATP [cytoplasm] + N-Acetyl-L-glutamate [cytoplasm] + 0.0412726 prot-A0A8B4BSV3 [unknownCompartment3] -> ADP [cytoplasm] + n-acetylglutamyl-phosphate [cytoplasm]. ATP:N-acetyl-L-glutamate 5-phosphotransferase, encoded by SAMN02745208_00256.
- H+ [cytoplasm] + NADPH [cytoplasm] + n-acetylglutamyl-phosphate [cytoplasm] + 7.19008 prot-A0A8B4BS79 [unknownCompartment3] -> 2-Acetamido-5-oxopentanoate [cytoplasm] + NADP [cytoplasm] + Phosphate [cytoplasm]. N-Acetyl-L-glutamate-5-semialdehyde:NADP+ 5-oxidoreductase, encoded by SAMN02745208_00258.
- 2-Acetamido-5-oxopentanoate [cytoplasm] + NADP [cytoplasm] + Phosphate [cytoplasm] + 2.92166 prot-A0A8B4BS79 [unknownCompartment3] -> H+ [cytoplasm] + NADPH [cytoplasm] + n-acetylglutamyl-phosphate [cytoplasm]. N-Acetyl-L-glutamate-5-semialdehyde:NADP+ 5-oxidoreductase (reversible), encoded by SAMN02745208_00258.
- Carbamoylphosphate [cytoplasm] + Ornithine [cytoplasm] + 0.00284894 prot-A0A8B4BQI8 [unknownCompartment3] -> Citrulline [cytoplasm] + Phosphate [cytoplasm]. Carbamoyl-phosphate:L-ornithine carbamoyltransferase, encoded by SAMN02745208_00252.
- Citrulline [cytoplasm] + Phosphate [cytoplasm] + 1.22613 prot-A0A8B4BQI8 [unknownCompartment3] -> Carbamoylphosphate [cytoplasm] + Ornithine [cytoplasm]. Carbamoyl-phosphate:L-ornithine carbamoyltransferase (reversible), encoded by SAMN02745208_00252.
- Carbamoylphosphate [cytoplasm] + L-Aspartate [cytoplasm] + 0.0222502 prot-A0A8B4BU78 [unknownCompartment3] -> N-Carbamoyl-L-aspartate [cytoplasm] + Phosphate [cytoplasm]. Carbamoyl-phosphate:L-aspartate carbamoyltransferase, encoded by SAMN02745208_01639.
- N-Carbamoyl-L-aspartate [cytoplasm] + 5.16375 prot-A0A8B4BVH6 [unknownCompartment3] -> H2O [cytoplasm] + L-Dihydroorotate [cytoplasm]. (S)-Dihydroorotate amidohydrolase (reversible), encoded by SAMN02745208_01638.
- L-Dihydroorotate [cytoplasm] + NAD [cytoplasm] + 0.169494 prot-A0A8B4BU03 [unknownCompartment3] -> H+ [cytoplasm] + NADH [cytoplasm] + Orotate [cytoplasm]. (S)-Dihydroorotate:oxygen oxidoreductase, encoded by SAMN02745208_01635.
- H+ [cytoplasm] + NADH [cytoplasm] + Orotate [cytoplasm] + 0.296779 prot-A0A8B4BU03 [unknownCompartment3] -> L-Dihydroorotate [cytoplasm] + NAD [cytoplasm]. (S)-Dihydroorotate:oxygen oxidoreductase (reversible), encoded by SAMN02745208_01635.
- L-Dihydroorotate [cytoplasm] + NAD [cytoplasm] + 0.213457 prot-A0A8B4BW98 [unknownCompartment3] -> H+ [cytoplasm] + NADH [cytoplasm] + Orotate [cytoplasm]. (S)-Dihydroorotate:oxygen oxidoreductase, encoded by SAMN02745208_01634.
- H+ [cytoplasm] + NADH [cytoplasm] + Orotate [cytoplasm] + 0.373757 prot-A0A8B4BW98 [unknownCompartment3] -> L-Dihydroorotate [cytoplasm] + NAD [cytoplasm]. (S)-Dihydroorotate:oxygen oxidoreductase (reversible), encoded by SAMN02745208_01634.
- H2O [cytoplasm] + L-Dihydroorotate [cytoplasm] + 2.97126 prot-A0A8B4BVH6 [unknownCompartment3] -> N-Carbamoyl-L-aspartate [cytoplasm]. (S)-Dihydroorotate amidohydrolase, encoded by SAMN02745208_01638.
- Orotate [cytoplasm] + PRPP [cytoplasm] + 0.5857 prot-A0A8B4BUA6 [unknownCompartment3] -> Orotidylic-acid [cytoplasm] + PPi [cytoplasm]. Orotidine-5-phosphate:pyrophosphate phosphoribosyltransferase, encoded by SAMN02745208_01632.
- Orotidylic-acid [cytoplasm] + 0.0123553 prot-A0A8B4BXB5 [unknownCompartment3] -> CO2 [cytoplasm] + UMP [cytoplasm]. Orotidine-5-phosphate carboxy-lyase, encoded by SAMN02745208_01633.
- Orotidylic-acid [cytoplasm] + PPi [cytoplasm] + 0.5857 prot-A0A8B4BUA6 [unknownCompartment3] -> Orotate [cytoplasm] + PRPP [cytoplasm]. Orotidine-5-phosphate:pyrophosphate phosphoribosyltransferase (reversible), encoded by SAMN02745208_01632.
- Adenine [cytoplasm] + PRPP [cytoplasm] + 0.57461 prot-A0A8B4BT81 [unknownCompartment3] -> AMP [cytoplasm] + PPi [cytoplasm]. AMP:pyrophosphate phosphoribosyltransferase, encoded by SAMN02745208_01261.
- Hypoxanthine [cytoplasm] + PRPP [cytoplasm] + 0.249915 prot-A0A8B4BRZ3 [unknownCompartment3] -> IMP [cytoplasm] + PPi [cytoplasm]. IMP:pyrophosphate phosphoribosyltransferase, encoded by SAMN02745208_01007.
- H2O [cytoplasm] + IMP [cytoplasm] + 1.77642 prot-A0A8B4BSU8 [unknownCompartment3] -> FAICAR [cytoplasm]. IMP 1,2-hydrolase (decyclizing), encoded by SAMN02745208_01319.
- FAICAR [cytoplasm] + 1.77642 prot-A0A8B4BSU8 [unknownCompartment3] -> H2O [cytoplasm] + IMP [cytoplasm]. IMP 1,2-hydrolase (decyclizing) (reversible), encoded by SAMN02745208_01319.
- H2O [cytoplasm] + IMP [cytoplasm] + NAD [cytoplasm] + 2.75498 prot-A0A8B4BWU3 [unknownCompartment3] -> H+ [cytoplasm] + NADH [cytoplasm] + XMP [cytoplasm]. IMP:NAD+ oxidoreductase, encoded by SAMN02745208_02518.
- ATP [cytoplasm] + H2O [cytoplasm] + L-Glutamine [cytoplasm] + XMP [cytoplasm] + 5.26967 prot-A0A8B4BZX6 [unknownCompartment3] -> AMP [cytoplasm] + GMP [cytoplasm] + L-Glutamate [cytoplasm] + PPi [cytoplasm]. Xanthosine-5-phosphate:L-glutamine amido-ligase (AMP-forming), encoded by SAMN02745208_02533.
- ATP [cytoplasm] + GMP [cytoplasm] + 0.00435074 prot-A0A8B4BVN9 [unknownCompartment3] -> ADP [cytoplasm] + GDP [cytoplasm]. ATP:(d)GMP phosphotransferase, encoded by SAMN02745208_02225.
- GMP [cytoplasm] + H+ [cytoplasm] + NADPH [cytoplasm] + 36.0079 prot-A0A8B4BV33 [unknownCompartment3] -> IMP [cytoplasm] + NADP [cytoplasm] + NH3 [cytoplasm]. NADH:guanosine-5-phosphate oxidoreductase(deaminating), encoded by SAMN02745208_01171.
- GTP [cytoplasm] + IMP [cytoplasm] + L-Aspartate [cytoplasm] + 2.4 prot-A0A8B4BU99 [unknownCompartment3] -> Adenylosuccinate [cytoplasm] + GDP [cytoplasm] + Phosphate [cytoplasm]. IMP:L-aspartate ligase (GDP-forming), encoded by SAMN02745208_01797.
- Adenylosuccinate [cytoplasm] + 7.93215 prot-A0A8B4BWC7 [unknownCompartment3] -> AMP [cytoplasm] + Fumarate [cytoplasm]. N6-(1,2-Dicarboxyethyl)AMP AMP-lyase, encoded by SAMN02745208_01327.
- AMP [cytoplasm] + Fumarate [cytoplasm] + 4.75929 prot-A0A8B4BWC7 [unknownCompartment3] -> Adenylosuccinate [cytoplasm]. N6-(1,2-Dicarboxyethyl)AMP AMP-lyase (reversible), encoded by SAMN02745208_01327.
- AICAR [cytoplasm] + Fumarate [cytoplasm] + 4.75929 prot-A0A8B4BWC7 [unknownCompartment3] -> SAICAR [cytoplasm]. 1-(5-Phosphoribosyl)-5-amino-4-(N-succinocarboxamide)-imidazole (reversible), encoded by SAMN02745208_01327.
- SAICAR [cytoplasm] + 1.84026 prot-A0A8B4BWC7 [unknownCompartment3] -> AICAR [cytoplasm] + Fumarate [cytoplasm]. 1-(5-Phosphoribosyl)-5-amino-4-(N-succinocarboxamide)-imidazole, encoded by SAMN02745208_01327.
- 10-Formyl-THF [cytoplasm] + AICAR [cytoplasm] + 0.877578 prot-A0A8B4BSU8 [unknownCompartment3] -> FAICAR [cytoplasm] + Tetrahydrofolate [cytoplasm]. 10-Formyltetrahydrofolate:5-phosphoribosyl-5-amino-4-, encoded by SAMN02745208_01319.
- FAICAR [cytoplasm] + Tetrahydrofolate [cytoplasm] + 0.893232 prot-A0A8B4BSU8 [unknownCompartment3] -> 10-Formyl-THF [cytoplasm] + AICAR [cytoplasm]. 10-Formyltetrahydrofolate:5-phosphoribosyl-5-amino-4- (reversible), encoded by SAMN02745208_01319.
- 10-Formyl-THF [cytoplasm] + H+ [cytoplasm] + 0.0631633 prot-A0A8B4BTY6 [unknownCompartment3] -> 5-10-Methenyltetrahydrofolate [cytoplasm] + H2O [cytoplasm]. 5,10-Methenyltetrahydrofolate 5-hydrolase(decyclizing) (reversible), encoded by SAMN02745208_01526.
- 5-10-Methenyltetrahydrofolate [cytoplasm] + NADPH [cytoplasm] + 0.0622345 prot-A0A8B4BTY6 [unknownCompartment3] -> 5-10-Methylenetetrahydrofolate [cytoplasm] + NADP [cytoplasm]. 5,10-methylenetetrahydrofolate:NADP+ oxidoreductase (reversible), encoded by SAMN02745208_01526.
- 5-10-Methylenetetrahydrofolate [cytoplasm] + NADP [cytoplasm] + 0.0622345 prot-A0A8B4BTY6 [unknownCompartment3] -> 5-10-Methenyltetrahydrofolate [cytoplasm] + NADPH [cytoplasm]. 5,10-methylenetetrahydrofolate:NADP+ oxidoreductase, encoded by SAMN02745208_01526.
- 5-10-Methenyltetrahydrofolate [cytoplasm] + H2O [cytoplasm] + 0.0631633 prot-A0A8B4BTY6 [unknownCompartment3] -> 10-Formyl-THF [cytoplasm] + H+ [cytoplasm]. 5,10-Methenyltetrahydrofolate 5-hydrolase(decyclizing), encoded by SAMN02745208_01526.
- 10-Formyl-THF [cytoplasm] + GAR [cytoplasm] + 0.150493 prot-A0A8B4BVH7 [unknownCompartment3] -> N-Formyl-GAR [cytoplasm] + Tetrahydrofolate [cytoplasm]. 10-Formyltetrahydrofolate:5-phosphoribosylglycinamide, encoded by SAMN02745208_01320.
- N-Formyl-GAR [cytoplasm] + Tetrahydrofolate [cytoplasm] + 0.150493 prot-A0A8B4BVH7 [unknownCompartment3] -> 10-Formyl-THF [cytoplasm] + GAR [cytoplasm]. 10-Formyltetrahydrofolate:5-phosphoribosylglycinamide (reversible), encoded by SAMN02745208_01320.
- 5-10-Methenyltetrahydrofolate [cytoplasm] + GAR [cytoplasm] + H2O [cytoplasm] + 0.150493 prot-A0A8B4BVH7 [unknownCompartment3] -> H+ [cytoplasm] + N-Formyl-GAR [cytoplasm] + Tetrahydrofolate [cytoplasm]. R04326, encoded by SAMN02745208_01320.
- ATP [cytoplasm] + H2O [cytoplasm] + L-Glutamine [cytoplasm] + N-Formyl-GAR [cytoplasm] + 135.789 prot-A0A8B4BTE9 [unknownCompartment3] + 450.083 prot-A0A8B4BTF6 [unknownCompartment3] + 52.8722 prot-A0A8B4BTV5 [unknownCompartment3] -> 5-Phosphoribosylformylglycinamidine [cytoplasm] + ADP [cytoplasm] + L-Glutamate [cytoplasm] + Phosphate [cytoplasm]. 5-Phosphoribosylformylglycinamide:L-glutamine amido-ligase, encoded by SAMN02745208_01324 and SAMN02745208_01323 and SAMN02745208_01325.
- 5-Phosphoribosylformylglycinamidine [cytoplasm] + ATP [cytoplasm] + 2.54689 prot-A0A8B4BST2 [unknownCompartment3] -> ADP [cytoplasm] + AIR [cytoplasm] + Phosphate [cytoplasm]. 2-(Formamido)-N1-(5-phosphoribosyl)acetamidine cyclo-ligase, encoded by SAMN02745208_01321.
- AIR [cytoplasm] + ATP [cytoplasm] + CO2 [cytoplasm] + H2O [cytoplasm] + 2.01304 prot-A0A8B4BVH5 [unknownCompartment3] -> 5-Carboxyamino-1-5-phospho-D-ribosyl-imidazole [cytoplasm] + ADP [cytoplasm] + Phosphate [cytoplasm]. R0282, encoded by SAMN02745208_01328.
- 5-Carboxyamino-1-5-phospho-D-ribosyl-imidazole [cytoplasm] + ADP [cytoplasm] + Phosphate [cytoplasm] + 0.47833 prot-A0A8B4BVH5 [unknownCompartment3] -> AIR [cytoplasm] + ATP [cytoplasm] + CO2 [cytoplasm] + H2O [cytoplasm]. R0282 (reversible), encoded by SAMN02745208_01328.
- 5-Carboxyamino-1-5-phospho-D-ribosyl-imidazole [cytoplasm] + 0.313141 prot-A0A8B4BSV9 [unknownCompartment3] -> 5-Phosphoribosyl-4-carboxy-5-aminoimidazole [cytoplasm]. 5-carboxyamino-1-(5-phospho-D-ribosyl)imidazole carboxymutase, encoded by SAMN02745208_01329.
- 5-Phosphoribosyl-4-carboxy-5-aminoimidazole [cytoplasm] + ATP [cytoplasm] + L-Aspartate [cytoplasm] + 3.41951 prot-A0A8B4BTD4 [unknownCompartment3] -> ADP [cytoplasm] + Phosphate [cytoplasm] + SAICAR [cytoplasm]. 1-(5-Phosphoribosyl)-5-amino-4-carboxyimidazole:L-aspartate ligase, encoded by SAMN02745208_01326.
- 5-Phosphoribosyl-4-carboxy-5-aminoimidazole [cytoplasm] + 0.313141 prot-A0A8B4BSV9 [unknownCompartment3] -> 5-Carboxyamino-1-5-phospho-D-ribosyl-imidazole [cytoplasm]. 5-carboxyamino-1-(5-phospho-D-ribosyl)imidazole carboxymutase (reversible), encoded by SAMN02745208_01329.
- 2 L-Glutamate [cytoplasm] + NADP [cytoplasm] + 1.11504 prot-A0A8B4BTU3 [unknownCompartment3] + 0.35354 prot-A0A8B4BTZ1 [unknownCompartment3] -> 2-Oxoglutarate [cytoplasm] + H+ [cytoplasm] + L-Glutamine [cytoplasm] + NADPH [cytoplasm]. L-Glutamate:NADP+ oxidoreductase (transaminating), encoded by SAMN02745208_00672 and SAMN02745208_00674.
- 2-Oxoglutarate [cytoplasm] + H+ [cytoplasm] + NADH [cytoplasm] + NH3 [cytoplasm] + 0.0379094 prot-A0A8B4BQS0 [unknownCompartment3] -> H2O [cytoplasm] + L-Glutamate [cytoplasm] + NAD [cytoplasm]. L-Glutamate:NAD+ oxidoreductase (deaminating), encoded by SAMN02745208_00356.
- ATP [cytoplasm] + L-Glutamate [cytoplasm] + NH3 [cytoplasm] + 0.267041 prot-A0A8B4BR40 [unknownCompartment3] -> ADP [cytoplasm] + L-Glutamine [cytoplasm] + Phosphate [cytoplasm]. L-Glutamate:ammonia ligase (ADP-forming), encoded by SAMN02745208_00279.
- ATP [cytoplasm] + H2O [cytoplasm] + L-Glutamine [cytoplasm] + UTP [cytoplasm] + 1.18508 prot-A0A8B4BUX4 [unknownCompartment3] -> ADP [cytoplasm] + CTP [cytoplasm] + L-Glutamate [cytoplasm] + Phosphate [cytoplasm]. UTP:ammonia ligase(ADP-forming), encoded by SAMN02745208_01851.
- CTP [cytoplasm] + Glycerol-3-phosphate [cytoplasm] + 0.0841903 prot-A0A8B4BW63 [unknownCompartment3] -> CDPglycerol [cytoplasm] + PPi [cytoplasm]. CTP:sn-glycerol-3-phosphate cytidylyltransferase, encoded by SAMN02745208_02448.
- CDPglycerol [cytoplasm] + PPi [cytoplasm] + 1.58278 prot-A0A8B4BW63 [unknownCompartment3] -> CTP [cytoplasm] + Glycerol-3-phosphate [cytoplasm]. CTP:sn-glycerol-3-phosphate cytidylyltransferase (reversible), encoded by SAMN02745208_02448.
- CTP [cytoplasm] + Glycerol-3-phosphate [cytoplasm] + 0.323109 prot-A0A8B4BR01 [unknownCompartment3] -> CDPglycerol [cytoplasm] + PPi [cytoplasm]. CTP:sn-glycerol-3-phosphate cytidylyltransferase, encoded by SAMN02745208_00574.
- CDPglycerol [cytoplasm] + PPi [cytoplasm] + 6.07444 prot-A0A8B4BR01 [unknownCompartment3] -> CTP [cytoplasm] + Glycerol-3-phosphate [cytoplasm]. CTP:sn-glycerol-3-phosphate cytidylyltransferase (reversible), encoded by SAMN02745208_00574.
- CTP [cytoplasm] + Phosphatidate [cytoplasm] + 0.932611 prot-A0A8B4BQI7 [unknownCompartment3] -> CDP-diacylglycerol [cytoplasm] + PPi [cytoplasm]. CTP:phosphatidate cytidyltransferase, encoded by SAMN02745208_00098.
- CDP-diacylglycerol [cytoplasm] + L-Serine [cytoplasm] + 0.204157 prot-A0A8B4BU97 [unknownCompartment3] -> CMP [cytoplasm] + Phosphatidylserine [cytoplasm]. CDP-diacylglycerol:L-serine 3-phosphatidyltransferase, encoded by SAMN02745208_00800.
- CDP-diacylglycerol [cytoplasm] + Glycerol-3-phosphate [cytoplasm] + 82.9293 prot-A0A8B4BSP6 [unknownCompartment3] -> CMP [cytoplasm] + Phosphatidylglycerophosphate [cytoplasm]. CDP-diacylglycerol:sn-glycerol-3-phosphate 3-phosphatidyltransferase, encoded by SAMN02745208_00060.
- H2O [cytoplasm] + Phosphatidylglycerophosphate [cytoplasm] + 0.21397 prot-A0A8B4BV99 [unknownCompartment3] -> Phosphate [cytoplasm] + Phosphatidylglycerol [cytoplasm]. Phosphatidylglycerophosphate phosphohydrolase, encoded by SAMN02745208_01997.
- Diglucosyldiacylglycerol [cytoplasm] + Phosphatidylglycerol [cytoplasm] + 0.435243 prot-A0A8B4BXS5 [unknownCompartment3] -> 1-2-Diacyl-sn-glycerol [cytoplasm] + Glycerophosphoglycoglycerolipid [cytoplasm]. Phosphatidylglycerol:membrane-derived-oligosaccharide-D-glucose glycerophosphotransferase (reversible), encoded by SAMN02745208_02947.
- 1-2-Diacyl-sn-glycerol [cytoplasm] + ATP [cytoplasm] + 0.403647 prot-A0A8B4BVF8 [unknownCompartment3] -> ADP [cytoplasm] + Phosphatidate [cytoplasm]. ATP:1,2-diacylglycerol 3-phosphotransferase, encoded by SAMN02745208_01298.
- ADP [cytoplasm] + Phosphatidate [cytoplasm] + 0.403647 prot-A0A8B4BVF8 [unknownCompartment3] -> 1-2-Diacyl-sn-glycerol [cytoplasm] + ATP [cytoplasm]. ATP:1,2-diacylglycerol 3-phosphotransferase (reversible), encoded by SAMN02745208_01298.
- 1-2-Diacyl-sn-glycerol [cytoplasm] + UDP-glucose [cytoplasm] + 11.6143 prot-A0A8B4BZ52 [unknownCompartment3] -> Monoglucosyldiacylglycerol [cytoplasm] + UDP [cytoplasm]. UDP-alpha-D-glucose:1,2-diacyl-sn-glycerol 3-beta-D-glucosyltransferase, encoded by SAMN02745208_02751.
- Monoglucosyldiacylglycerol [cytoplasm] + UDP-glucose [cytoplasm] + 11.6143 prot-A0A8B4BZ52 [unknownCompartment3] -> Diglucosyldiacylglycerol [cytoplasm] + UDP [cytoplasm]. UDP-alpha-D-glucose:1,2-diacyl-3-O-(beta-D-glucopyranosyl)-sn-glycerol 6-glucosyltransferase, encoded by SAMN02745208_02751.
- 1-2-Diacyl-sn-glycerol [cytoplasm] + Glycerophosphoglycoglycerolipid [cytoplasm] + 0.435243 prot-A0A8B4BXS5 [unknownCompartment3] -> Diglucosyldiacylglycerol [cytoplasm] + Phosphatidylglycerol [cytoplasm]. Phosphatidylglycerol:membrane-derived-oligosaccharide-D-glucose glycerophosphotransferase, encoded by SAMN02745208_02947.
- 2 Phosphatidylglycerol [cytoplasm] + 0.265234 prot-A0A8B4BUW2 [unknownCompartment3] -> Cardiolipin [cytoplasm] + Glycerol [cytoplasm]. R0233, encoded by SAMN02745208_01841.
- ATP [cytoplasm] + Glycerol [cytoplasm] + 0.00311916 prot-A0A8B4C0S0 [unknownCompartment3] -> ADP [cytoplasm] + Glycerol-3-phosphate [cytoplasm]. ATP:glycerol 3-phosphotransferase, encoded by SAMN02745208_02853.
- Glycerol-3-phosphate [cytoplasm] + NAD [cytoplasm] + 0.459936 prot-A0A8B4BR60 [unknownCompartment3] -> Glycerone-phosphate [cytoplasm] + H+ [cytoplasm] + NADH [cytoplasm]. sn-Glycerol-3-phosphate:NAD+ 2-oxidoreductase (reversible), encoded by SAMN02745208_00345.
- Glycerone-phosphate [cytoplasm] + L-Lactaldehyde [cytoplasm] + 0.0540905 prot-A0A8B4BVG8 [unknownCompartment3] -> L-Rhamnulose-1-phosphate [cytoplasm]. L-Rhamnulose-1-phosphate lactaldehyde-lyase (reversible), encoded by SAMN02745208_01628.
- L-Rhamnulose-1-phosphate [cytoplasm] + 0.0540905 prot-A0A8B4BVG8 [unknownCompartment3] -> Glycerone-phosphate [cytoplasm] + L-Lactaldehyde [cytoplasm]. L-Rhamnulose-1-phosphate lactaldehyde-lyase, encoded by SAMN02745208_01628.
- D-Glyceraldehyde [cytoplasm] + Glycerone-phosphate [cytoplasm] + 0.142705 prot-A0A8B4BY51 [unknownCompartment3] -> D-fructose-1-phosphate [cytoplasm]. D-Fructose 1-phosphate D-glyceraldehyde-3-phosphate-lyase (reversible), encoded by SAMN02745208_02362.
- ATP [cytoplasm] + D-fructose-1-phosphate [cytoplasm] + 456.458 prot-A0A8B4BUC9 [unknownCompartment3] -> ADP [cytoplasm] + D-Fructose1-6-bisphosphate [cytoplasm]. ATP:D-fructose-1-phosphate 6-phosphotransferase, encoded by SAMN02745208_01507.
- D-fructose-1-phosphate [cytoplasm] + 0.142705 prot-A0A8B4BY51 [unknownCompartment3] -> D-Glyceraldehyde [cytoplasm] + Glycerone-phosphate [cytoplasm]. D-Fructose 1-phosphate D-glyceraldehyde-3-phosphate-lyase, encoded by SAMN02745208_02362.
- D-Glyceraldehyde [cytoplasm] + Glycerone-phosphate [cytoplasm] + 0.131486 prot-A0A8B4BYP2 [unknownCompartment3] -> D-fructose-1-phosphate [cytoplasm]. D-Fructose 1-phosphate D-glyceraldehyde-3-phosphate-lyase (reversible), encoded by SAMN02745208_02692.
- D-fructose-1-phosphate [cytoplasm] + 0.131486 prot-A0A8B4BYP2 [unknownCompartment3] -> D-Glyceraldehyde [cytoplasm] + Glycerone-phosphate [cytoplasm]. D-Fructose 1-phosphate D-glyceraldehyde-3-phosphate-lyase, encoded by SAMN02745208_02692.
- D-Glyceraldehyde [cytoplasm] + H2O [cytoplasm] + NAD [cytoplasm] + 0.0608854 prot-A0A8B4BWS1 [unknownCompartment3] -> Glycerate [cytoplasm] + H+ [cytoplasm] + NADH [cytoplasm]. D-Glyceraldehyde:NAD+ oxidoreductase, encoded by SAMN02745208_02379.
- Glycerate [cytoplasm] + NAD [cytoplasm] + 0.162573 prot-A0A8B4BR10 [unknownCompartment3] -> 2-Hydroxy-3-oxopropanoate [cytoplasm] + H+ [cytoplasm] + NADH [cytoplasm]. tartronate semialdehyde reductase, encoded by SAMN02745208_00447.
- 2-Hydroxy-3-oxopropanoate [cytoplasm] + H+ [cytoplasm] + NADH [cytoplasm] + 0.335015 prot-A0A8B4BR10 [unknownCompartment3] -> Glycerate [cytoplasm] + NAD [cytoplasm]. tartronate semialdehyde reductase (reversible), encoded by SAMN02745208_00447.
- ATP [cytoplasm] + Glycerate [cytoplasm] + 0.396105 prot-A0A8B4BXH3 [unknownCompartment3] -> 2-Phospho-D-glycerate [cytoplasm] + ADP [cytoplasm]. glycerate 2-kinase, encoded by SAMN02745208_02820.
- 2-Phospho-D-glycerate [cytoplasm] + 0.159328 prot-A0A8B4BWG0 [unknownCompartment3] -> H2O [cytoplasm] + Phosphoenolpyruvate [cytoplasm]. 2-Phospho-D-glycerate hydro-lyase, encoded by SAMN02745208_02562.
- ADP [cytoplasm] + Phosphoenolpyruvate [cytoplasm] + 0.00543574 prot-A0A8B4BQC4 [unknownCompartment3] -> ATP [cytoplasm] + Pyruvate [cytoplasm]. ATP:pyruvate O2-phosphotransferase, encoded by SAMN02745208_00147.
- Pyruvate [cytoplasm] + TPP [cytoplasm] + 0.0205498 prot-A0A8B4BU27 [unknownCompartment3] + 0.0208768 prot-A0A8B4BX40 [unknownCompartment3] -> 2-Hydroxyethyl-ThPP [cytoplasm] + CO2 [cytoplasm]. pyruvate:thiamin diphosphate acetaldehydetransferase, encoded by SAMN02745208_01570 and SAMN02745208_01571.
- 2-Hydroxyethyl-ThPP [cytoplasm] + Lipoamide [cytoplasm] + 0.0235848 prot-A0A8B4BT43 [unknownCompartment3] + 0.0203561 prot-A0A8B4BTQ4 [unknownCompartment3] -> S-Acetyldihydrolipoamide [cytoplasm] + TPP [cytoplasm]. 2-(alpha-Hydroxyethyl)thiamine diphosphate:lipoamide, encoded by SAMN02745208_00428 and SAMN02745208_00429.
- CoA [cytoplasm] + S-Acetyldihydrolipoamide [cytoplasm] + 4.96296 prot-A0A8B4BW41 [unknownCompartment3] -> Acetyl-CoA [cytoplasm] + Dihydrolipoamide [cytoplasm]. acetyl-CoA:enzyme N6-(dihydrolipoyl)lysine S-acetyltransferase, encoded by SAMN02745208_01572.
- ATP [cytoplasm] + Acetyl-CoA [cytoplasm] + CO2 [cytoplasm] + H2O [cytoplasm] + 0.33565 prot-A0A8B4BQA5 [unknownCompartment3] + 0.299686 prot-A0A8B4BT01 [unknownCompartment3] + 0.164212 prot-A0A8B4BVZ7 [unknownCompartment3] + 0.456506 prot-A0A8B4BWZ9 [unknownCompartment3] -> ADP [cytoplasm] + Malonyl-CoA [cytoplasm] + Phosphate [cytoplasm]. R0147, encoded by SAMN02745208_01529 and SAMN02745208_01530 and SAMN02745208_00149 and SAMN02745208_00150.
- ACP [cytoplasm] + Malonyl-CoA [cytoplasm] + 0.0903611 prot-A0A8B4BWV4 [unknownCompartment3] -> CoA [cytoplasm] + Malonyl-ACP [cytoplasm]. Malonyl-CoA:[acyl-carrier-protein] S-malonyltransferase, encoded by SAMN02745208_01889.
- CoA [cytoplasm] + Malonyl-ACP [cytoplasm] + 0.00571906 prot-A0A8B4BWV4 [unknownCompartment3] -> ACP [cytoplasm] + Malonyl-CoA [cytoplasm]. Malonyl-CoA:[acyl-carrier-protein] S-malonyltransferase (reversible), encoded by SAMN02745208_01889.
- ACP [cytoplasm] + Acetyl-CoA [cytoplasm] + 4.96667 prot-A0A8B4BWV6 [unknownCompartment3] -> Acetyl-ACP [cytoplasm] + CoA [cytoplasm]. acetyl-CoA:ACP transacylase, encoded by SAMN02745208_02725.
- Acetyl-ACP [cytoplasm] + Malonyl-ACP [cytoplasm] + 417.529 prot-A0A8B4BZY5 [unknownCompartment3] -> ACP [cytoplasm] + Acetoacetyl-ACP [cytoplasm] + CO2 [cytoplasm]. Acyl-[acyl-carrier-protein]:malonyl-[acyl-carrier-protein] C-acyltransferase (decarboxylating), encoded by SAMN02745208_03068.
- ACP [cytoplasm] + Malonyl-CoA [cytoplasm] + 0.0903611 prot-A0A8B4BWV4 [unknownCompartment3] -> CoA [cytoplasm] + Malonyl-ACP [cytoplasm]. [acp] S-malonyltransferase;malonyl CoA-acyl carrier protein transacylase;malonyl CoA-acyl carrier protein transacylase, mitochondrial;[acyl-carrier protein] S-malonyltransferase;malonyl-CoA:ACP transacylase;[acyl-carrier-protein] S-malonyltransferase, encoded by SAMN02745208_01889.
- Acetyl-ACP [cytoplasm] + Malonyl-ACP [cytoplasm] + 420.249 prot-A0A8B4BXH0 [unknownCompartment3] -> ACP [cytoplasm] + Acetoacetyl-ACP [cytoplasm] + CO2 [cytoplasm]. Acyl-[acyl-carrier-protein]:malonyl-[acyl-carrier-protein] C-acyltransferase (decarboxylating), encoded by SAMN02745208_02726.
- 3-Oxooctanoyl-ACP [cytoplasm] + ACP [cytoplasm] + CO2 [cytoplasm] + 0.0219752 prot-A0A8B4BZY5 [unknownCompartment3] -> Hexanoyl-ACP [cytoplasm] + Malonyl-ACP [cytoplasm]. hexanoyl-[acyl-carrier protein]:malonyl-[acyl-carrier-protein] C-acyltransferase (decarboxylating) (reversible), encoded by SAMN02745208_03068.
- Hexanoyl-ACP [cytoplasm] + NAD [cytoplasm] + 0.0604924 prot-A0A8B4BSM3 [unknownCompartment3] -> H+ [cytoplasm] + NADH [cytoplasm] + trans-Hex-2-enoyl-ACP [cytoplasm]. hexanoyl-[acp]:NAD+ trans-2-oxidoreductase, encoded by SAMN02745208_00847.
- H+ [cytoplasm] + NADH [cytoplasm] + trans-Hex-2-enoyl-ACP [cytoplasm] + 0.0604924 prot-A0A8B4BSM3 [unknownCompartment3] -> Hexanoyl-ACP [cytoplasm] + NAD [cytoplasm]. hexanoyl-[acp]:NAD+ trans-2-oxidoreductase (reversible), encoded by SAMN02745208_00847.
- Hexanoyl-ACP [cytoplasm] + Malonyl-ACP [cytoplasm] + 417.529 prot-A0A8B4BZY5 [unknownCompartment3] -> 3-Oxooctanoyl-ACP [cytoplasm] + ACP [cytoplasm] + CO2 [cytoplasm]. hexanoyl-[acyl-carrier protein]:malonyl-[acyl-carrier-protein] C-acyltransferase (decarboxylating), encoded by SAMN02745208_03068.
- 3-Oxooctanoyl-ACP [cytoplasm] + H+ [cytoplasm] + NADPH [cytoplasm] + 0.0210924 prot-A0A8B4BUJ7 [unknownCompartment3] -> (3R)-3-Hydroxyoctanoyl-ACP [cytoplasm] + NADP [cytoplasm]. (3R)-3-Hydroxyoctanoyl-[acyl-carrier-protein]:NADP+ oxidoreductase, encoded by SAMN02745208_01890.
- (3R)-3-Hydroxyoctanoyl-ACP [cytoplasm] + NADP [cytoplasm] + 0.0210924 prot-A0A8B4BUJ7 [unknownCompartment3] -> 3-Oxooctanoyl-ACP [cytoplasm] + H+ [cytoplasm] + NADPH [cytoplasm]. (3R)-3-Hydroxyoctanoyl-[acyl-carrier-protein]:NADP+ oxidoreductase (reversible), encoded by SAMN02745208_01890.
- 3-Oxooctanoyl-ACP [cytoplasm] + H+ [cytoplasm] + NADPH [cytoplasm] + 0.0206927 prot-A0A8B4BQ30 [unknownCompartment3] -> (3R)-3-Hydroxyoctanoyl-ACP [cytoplasm] + NADP [cytoplasm]. (3R)-3-Hydroxyoctanoyl-[acyl-carrier-protein]:NADP+ oxidoreductase, encoded by SAMN02745208_00064.
- (3R)-3-Hydroxyoctanoyl-ACP [cytoplasm] + NADP [cytoplasm] + 0.0206927 prot-A0A8B4BQ30 [unknownCompartment3] -> 3-Oxooctanoyl-ACP [cytoplasm] + H+ [cytoplasm] + NADPH [cytoplasm]. (3R)-3-Hydroxyoctanoyl-[acyl-carrier-protein]:NADP+ oxidoreductase (reversible), encoded by SAMN02745208_00064.
- 3-Oxooctanoyl-ACP [cytoplasm] + H+ [cytoplasm] + NADPH [cytoplasm] + 0.0218491 prot-A0A8B4BW44 [unknownCompartment3] -> (3R)-3-Hydroxyoctanoyl-ACP [cytoplasm] + NADP [cytoplasm]. (3R)-3-Hydroxyoctanoyl-[acyl-carrier-protein]:NADP+ oxidoreductase, encoded by SAMN02745208_02251.
- (3R)-3-Hydroxyoctanoyl-ACP [cytoplasm] + NADP [cytoplasm] + 0.0218491 prot-A0A8B4BW44 [unknownCompartment3] -> 3-Oxooctanoyl-ACP [cytoplasm] + H+ [cytoplasm] + NADPH [cytoplasm]. (3R)-3-Hydroxyoctanoyl-[acyl-carrier-protein]:NADP+ oxidoreductase (reversible), encoded by SAMN02745208_02251.
- 3-Oxooctanoyl-ACP [cytoplasm] + H+ [cytoplasm] + NADPH [cytoplasm] + 0.0221634 prot-A0A8B4C137 [unknownCompartment3] -> (3R)-3-Hydroxyoctanoyl-ACP [cytoplasm] + NADP [cytoplasm]. (3R)-3-Hydroxyoctanoyl-[acyl-carrier-protein]:NADP+ oxidoreductase, encoded by SAMN02745208_02970.
- (3R)-3-Hydroxyoctanoyl-ACP [cytoplasm] + NADP [cytoplasm] + 0.0221634 prot-A0A8B4C137 [unknownCompartment3] -> 3-Oxooctanoyl-ACP [cytoplasm] + H+ [cytoplasm] + NADPH [cytoplasm]. (3R)-3-Hydroxyoctanoyl-[acyl-carrier-protein]:NADP+ oxidoreductase (reversible), encoded by SAMN02745208_02970.
- 3-Oxooctanoyl-ACP [cytoplasm] + H+ [cytoplasm] + NADPH [cytoplasm] + 0.0226622 prot-A0A8B4BTS2 [unknownCompartment3] -> (3R)-3-Hydroxyoctanoyl-ACP [cytoplasm] + NADP [cytoplasm]. (3R)-3-Hydroxyoctanoyl-[acyl-carrier-protein]:NADP+ oxidoreductase, encoded by SAMN02745208_00448.
- (3R)-3-Hydroxyoctanoyl-ACP [cytoplasm] + NADP [cytoplasm] + 0.0226622 prot-A0A8B4BTS2 [unknownCompartment3] -> 3-Oxooctanoyl-ACP [cytoplasm] + H+ [cytoplasm] + NADPH [cytoplasm]. (3R)-3-Hydroxyoctanoyl-[acyl-carrier-protein]:NADP+ oxidoreductase (reversible), encoded by SAMN02745208_00448.
- 3-Oxooctanoyl-ACP [cytoplasm] + H+ [cytoplasm] + NADPH [cytoplasm] + 0.0210924 prot-A0A8B4BUJ7 [unknownCompartment3] -> (3R)-3-Hydroxyoctanoyl-ACP [cytoplasm] + NADP [cytoplasm]. (R)-3-hydroxyoctanoyl-[acp] reductase;(R)-3-hydroxyoctanoyl-[acyl-carrier-protein]:NADP+ oxidoreductase;3-oxooctanoyl-[acyl-carrier protein] reductase, encoded by SAMN02745208_01890.
- (3R)-3-Hydroxyoctanoyl-ACP [cytoplasm] + 0.0897635 prot-A0A8B4BUY0 [unknownCompartment3] -> H2O [cytoplasm] + trans-Oct-2-enoyl-ACP [cytoplasm]. (3R)-3-Hydroxybutanoyl-[acyl-carrier-protein] hydro-lyase; (3R)-3-Hydroxyoctanoyl-[acyl-carrier-protein] hydro-lyase, encoded by SAMN02745208_02022.
- H+ [cytoplasm] + NADH [cytoplasm] + trans-Oct-2-enoyl-ACP [cytoplasm] + 0.0604924 prot-A0A8B4BSM3 [unknownCompartment3] -> NAD [cytoplasm] + Octanoyl-ACP [cytoplasm]. octanoyl-[acp]:NAD+ trans-2-oxidoreductase (reversible), encoded by SAMN02745208_00847.
- NAD [cytoplasm] + Octanoyl-ACP [cytoplasm] + 0.0604924 prot-A0A8B4BSM3 [unknownCompartment3] -> H+ [cytoplasm] + NADH [cytoplasm] + trans-Oct-2-enoyl-ACP [cytoplasm]. octanoyl-[acp]:NAD+ trans-2-oxidoreductase, encoded by SAMN02745208_00847.
- Malonyl-ACP [cytoplasm] + Octanoyl-ACP [cytoplasm] + 41.7529 prot-A0A8B4BZY5 [unknownCompartment3] -> 3-Oxodecanoyl-ACP [cytoplasm] + ACP [cytoplasm] + CO2 [cytoplasm]. Octanoyl-[acyl-carrier protein]:malonyl-[acyl-carrier-protein] C-acyltransferase (decarboxylating), encoded by SAMN02745208_03068.
- 3-Oxodecanoyl-ACP [cytoplasm] + H+ [cytoplasm] + NADPH [cytoplasm] + 0.0210924 prot-A0A8B4BUJ7 [unknownCompartment3] -> (3R)-3-Hydroxydecanoyl-ACP [cytoplasm] + NADP [cytoplasm]. (3R)-3-Hydroxydecanoyl-[acyl-carrier-protein]:NADP+ oxidoreductase (reversible), encoded by SAMN02745208_01890.
- (3R)-3-Hydroxydecanoyl-ACP [cytoplasm] + NADP [cytoplasm] + 0.0210924 prot-A0A8B4BUJ7 [unknownCompartment3] -> 3-Oxodecanoyl-ACP [cytoplasm] + H+ [cytoplasm] + NADPH [cytoplasm]. (3R)-3-Hydroxydecanoyl-[acyl-carrier-protein]:NADP+ oxidoreductase, encoded by SAMN02745208_01890.
- 3-Oxodecanoyl-ACP [cytoplasm] + H+ [cytoplasm] + NADPH [cytoplasm] + 0.0206927 prot-A0A8B4BQ30 [unknownCompartment3] -> (3R)-3-Hydroxydecanoyl-ACP [cytoplasm] + NADP [cytoplasm]. (3R)-3-Hydroxydecanoyl-[acyl-carrier-protein]:NADP+ oxidoreductase (reversible), encoded by SAMN02745208_00064.
- (3R)-3-Hydroxydecanoyl-ACP [cytoplasm] + NADP [cytoplasm] + 0.0206927 prot-A0A8B4BQ30 [unknownCompartment3] -> 3-Oxodecanoyl-ACP [cytoplasm] + H+ [cytoplasm] + NADPH [cytoplasm]. (3R)-3-Hydroxydecanoyl-[acyl-carrier-protein]:NADP+ oxidoreductase, encoded by SAMN02745208_00064.
- 3-Oxodecanoyl-ACP [cytoplasm] + H+ [cytoplasm] + NADPH [cytoplasm] + 0.0218491 prot-A0A8B4BW44 [unknownCompartment3] -> (3R)-3-Hydroxydecanoyl-ACP [cytoplasm] + NADP [cytoplasm]. (3R)-3-Hydroxydecanoyl-[acyl-carrier-protein]:NADP+ oxidoreductase (reversible), encoded by SAMN02745208_02251.
- (3R)-3-Hydroxydecanoyl-ACP [cytoplasm] + NADP [cytoplasm] + 0.0218491 prot-A0A8B4BW44 [unknownCompartment3] -> 3-Oxodecanoyl-ACP [cytoplasm] + H+ [cytoplasm] + NADPH [cytoplasm]. (3R)-3-Hydroxydecanoyl-[acyl-carrier-protein]:NADP+ oxidoreductase, encoded by SAMN02745208_02251.
- 3-Oxodecanoyl-ACP [cytoplasm] + H+ [cytoplasm] + NADPH [cytoplasm] + 0.0221634 prot-A0A8B4C137 [unknownCompartment3] -> (3R)-3-Hydroxydecanoyl-ACP [cytoplasm] + NADP [cytoplasm]. (3R)-3-Hydroxydecanoyl-[acyl-carrier-protein]:NADP+ oxidoreductase (reversible), encoded by SAMN02745208_02970.
- (3R)-3-Hydroxydecanoyl-ACP [cytoplasm] + NADP [cytoplasm] + 0.0221634 prot-A0A8B4C137 [unknownCompartment3] -> 3-Oxodecanoyl-ACP [cytoplasm] + H+ [cytoplasm] + NADPH [cytoplasm]. (3R)-3-Hydroxydecanoyl-[acyl-carrier-protein]:NADP+ oxidoreductase, encoded by SAMN02745208_02970.
- 3-Oxodecanoyl-ACP [cytoplasm] + H+ [cytoplasm] + NADPH [cytoplasm] + 0.0226622 prot-A0A8B4BTS2 [unknownCompartment3] -> (3R)-3-Hydroxydecanoyl-ACP [cytoplasm] + NADP [cytoplasm]. (3R)-3-Hydroxydecanoyl-[acyl-carrier-protein]:NADP+ oxidoreductase (reversible), encoded by SAMN02745208_00448.
- (3R)-3-Hydroxydecanoyl-ACP [cytoplasm] + NADP [cytoplasm] + 0.0226622 prot-A0A8B4BTS2 [unknownCompartment3] -> 3-Oxodecanoyl-ACP [cytoplasm] + H+ [cytoplasm] + NADPH [cytoplasm]. (3R)-3-Hydroxydecanoyl-[acyl-carrier-protein]:NADP+ oxidoreductase, encoded by SAMN02745208_00448.
- (3R)-3-Hydroxydecanoyl-ACP [cytoplasm] + 0.0897635 prot-A0A8B4BUY0 [unknownCompartment3] -> H2O [cytoplasm] + trans-Dec-2-enoyl-ACP [cytoplasm]. (3R)-3-Hydroxybutanoyl-[acyl-carrier-protein] hydro-lyase, encoded by SAMN02745208_02022.
- H+ [cytoplasm] + NADH [cytoplasm] + trans-Dec-2-enoyl-ACP [cytoplasm] + 0.0604924 prot-A0A8B4BSM3 [unknownCompartment3] -> Decanoyl-ACP [cytoplasm] + NAD [cytoplasm]. decanoyl-[acp]:NAD+ trans-2-oxidoreductase (reversible), encoded by SAMN02745208_00847.
- Decanoyl-ACP [cytoplasm] + NAD [cytoplasm] + 0.0604924 prot-A0A8B4BSM3 [unknownCompartment3] -> H+ [cytoplasm] + NADH [cytoplasm] + trans-Dec-2-enoyl-ACP [cytoplasm]. decanoyl-[acp]:NAD+ trans-2-oxidoreductase, encoded by SAMN02745208_00847.
- Decanoyl-ACP [cytoplasm] + Malonyl-ACP [cytoplasm] + 41.7529 prot-A0A8B4BZY5 [unknownCompartment3] -> 3-Oxododecanoyl-ACP [cytoplasm] + ACP [cytoplasm] + CO2 [cytoplasm]. Decanoyl-[acyl-carrier protein]:malonyl-[acyl-carrier-protein] C-acyltransferase (decarboxylating), encoded by SAMN02745208_03068.
- 3-Oxododecanoyl-ACP [cytoplasm] + H+ [cytoplasm] + NADPH [cytoplasm] + 0.0210924 prot-A0A8B4BUJ7 [unknownCompartment3] -> (R)-3-Hydroxydodecanoyl-ACP [cytoplasm] + NADP [cytoplasm]. (3R)-3-Hydroxydodecanoyl-[acyl-carrier-protein]:NADP+ oxidoreductase (reversible), encoded by SAMN02745208_01890.
- (R)-3-Hydroxydodecanoyl-ACP [cytoplasm] + NADP [cytoplasm] + 0.0210924 prot-A0A8B4BUJ7 [unknownCompartment3] -> 3-Oxododecanoyl-ACP [cytoplasm] + H+ [cytoplasm] + NADPH [cytoplasm]. (3R)-3-Hydroxydodecanoyl-[acyl-carrier-protein]:NADP+ oxidoreductase, encoded by SAMN02745208_01890.
- 3-Oxododecanoyl-ACP [cytoplasm] + H+ [cytoplasm] + NADPH [cytoplasm] + 0.0206927 prot-A0A8B4BQ30 [unknownCompartment3] -> (R)-3-Hydroxydodecanoyl-ACP [cytoplasm] + NADP [cytoplasm]. (3R)-3-Hydroxydodecanoyl-[acyl-carrier-protein]:NADP+ oxidoreductase (reversible), encoded by SAMN02745208_00064.